bin2_SPAdes_re-assembly_contigs.fa_assembly.RAST.mdl (vicru93/Community-scale-metabolic-modelling-in-AD): Phenylalanine, tyrosine and tryptophan biosynthesis
Organism: an organism or community that the file does not name
12 reactions and 18 genes.
The model file names no subsystems; reactions are grouped by the subsystem or pathway that their identifiers have in BiGG, VMH, KEGG or MetaCyc, so a group may be only a fragment of its pathway.

- NADP + Pretyrosine → NADPH + CO2 + L-Tyrosine in the cytosol. L-arogenate:NADP+ oxidoreductase (EC 1.3.1.79, 1.3.1.78), encoded by bin2_SPAdes_re-assembly_contigs.fa_assembly.RAST.CDS.248_mRNA and bin2_SPAdes_re-assembly_contigs.fa_assembly.RAST.CDS.248.
- H2O + Phosphoenolpyruvate + D-Erythrose4-phosphate → Phosphate + DAHP in the cytosol. Phosphoenolpyruvate:D-erythrose-4-phosphate C-(1-carboxyvinyl)transferase (phosphate hydrolysing, 2-carboxy-2-oxoethyl-forming) (EC 2.5.1.54, 4.1.2.15), encoded by bin2_SPAdes_re-assembly_contigs.fa_assembly.RAST.CDS.194 and bin2_SPAdes_re-assembly_contigs.fa_assembly.RAST.CDS.249_mRNA and bin2_SPAdes_re-assembly_contigs.fa_assembly.RAST.CDS.249.
- DAHP → Phosphate + 5-Dehydroquinate in the cytosol. 2-Dehydro-3-deoxy-D-arabino-heptonate 7-phosphate phosphate-lyase (cyclyzing) (EC 4.2.3.4), encoded by bin2_SPAdes_re-assembly_contigs.fa_assembly.RAST.CDS.195_mRNA and bin2_SPAdes_re-assembly_contigs.fa_assembly.RAST.CDS.195.
- 5-Dehydroquinate → H2O + 3-Dehydroshikimate in the cytosol. 3-Dehydroquinate hydro-lyase (EC 4.2.1.10), no gene assigned.
- 3-Dehydroshikimate + PQQH2 → Pyrroloquinoline-quinone + Shikimate in the cytosol. Shikimate:pyrroloquinoline-quinone 3-oxidoreductase (EC 1.1.5.8, 1.1.99.25), no gene assigned.
- ATP + Shikimate → ADP + H+ + 3-phosphoshikimate in the cytosol. ATP:shikimate 3-phosphotransferase (EC 2.7.1.71), encoded by bin2_SPAdes_re-assembly_contigs.fa_assembly.RAST.CDS.244_mRNA and bin2_SPAdes_re-assembly_contigs.fa_assembly.RAST.CDS.244.
- Phosphoenolpyruvate + 3-phosphoshikimate ⇌ Phosphate + 5-O--1-Carboxyvinyl-3-phosphoshikimate in the cytosol. Phosphoenolpyruvate:3-phosphoshikimate 5-O-(1-carboxyvinyl)-transferase (EC 2.5.1.19), encoded by bin2_SPAdes_re-assembly_contigs.fa_assembly.RAST.CDS.247_mRNA and bin2_SPAdes_re-assembly_contigs.fa_assembly.RAST.CDS.1500_mRNA and bin2_SPAdes_re-assembly_contigs.fa_assembly.RAST.CDS.1500 and bin2_SPAdes_re-assembly_contigs.fa_assembly.RAST.CDS.247.
- 5-O--1-Carboxyvinyl-3-phosphoshikimate → Phosphate + Chorismate in the cytosol. 5-O-(1-Carboxyvinyl)-3-phosphoshikimate phosphate-lyase (chorismate-forming) (EC 4.2.3.5), encoded by bin2_SPAdes_re-assembly_contigs.fa_assembly.RAST.CDS.246_mRNA and bin2_SPAdes_re-assembly_contigs.fa_assembly.RAST.CDS.246 and bin2_SPAdes_re-assembly_contigs.fa_assembly.RAST.CDS.1499 and bin2_SPAdes_re-assembly_contigs.fa_assembly.RAST.CDS.1499_mRNA.
- Chorismate → Prephenate in the cytosol. Chorismate pyruvatemutase (EC 5.4.99.5), encoded by bin2_SPAdes_re-assembly_contigs.fa_assembly.RAST.CDS.245 or (bin2_SPAdes_re-assembly_contigs.fa_assembly.RAST.CDS.194 and bin2_SPAdes_re-assembly_contigs.fa_assembly.RAST.CDS.245).
- NAD + Prephenate → NADH + CO2 + p-hydroxyphenylpyruvate in the cytosol. Prephenate:NAD+ oxidoreductase(decarboxylating) (EC 1.3.1.12), encoded by bin2_SPAdes_re-assembly_contigs.fa_assembly.RAST.CDS.247_mRNA and bin2_SPAdes_re-assembly_contigs.fa_assembly.RAST.CDS.1500_mRNA and bin2_SPAdes_re-assembly_contigs.fa_assembly.RAST.CDS.1500 and bin2_SPAdes_re-assembly_contigs.fa_assembly.RAST.CDS.247.
- H+ + Prephenate → H2O + CO2 + Phenylpyruvate in the cytosol. prephenate hydro-lyase (decarboxylating; phenylpyruvate-forming) (EC 4.2.1.91, 4.2.1.51), encoded by bin2_SPAdes_re-assembly_contigs.fa_assembly.RAST.CDS.245 or (bin2_SPAdes_re-assembly_contigs.fa_assembly.RAST.CDS.194 and bin2_SPAdes_re-assembly_contigs.fa_assembly.RAST.CDS.245).
- NAD + Pretyrosine → NADH + CO2 + L-Tyrosine in the cytosol. L-arogenate:NAD+ oxidoreductase (EC 1.3.1.79, 1.3.1.43), encoded by bin2_SPAdes_re-assembly_contigs.fa_assembly.RAST.CDS.248_mRNA and bin2_SPAdes_re-assembly_contigs.fa_assembly.RAST.CDS.248.

Genes: bin2_SPAdes_re-assembly_contigs.fa_assembly.RAST.CDS.248_mRNA, bin2_SPAdes_re-assembly_contigs.fa_assembly.RAST.CDS.248, bin2_SPAdes_re-assembly_contigs.fa_assembly.RAST.CDS.244_mRNA, bin2_SPAdes_re-assembly_contigs.fa_assembly.RAST.CDS.244, bin2_SPAdes_re-assembly_contigs.fa_assembly.RAST.CDS.247_mRNA, bin2_SPAdes_re-assembly_contigs.fa_assembly.RAST.CDS.1500_mRNA, bin2_SPAdes_re-assembly_contigs.fa_assembly.RAST.CDS.1500, bin2_SPAdes_re-assembly_contigs.fa_assembly.RAST.CDS.247, bin2_SPAdes_re-assembly_contigs.fa_assembly.RAST.CDS.195_mRNA, bin2_SPAdes_re-assembly_contigs.fa_assembly.RAST.CDS.195, bin2_SPAdes_re-assembly_contigs.fa_assembly.RAST.CDS.245, bin2_SPAdes_re-assembly_contigs.fa_assembly.RAST.CDS.194, bin2_SPAdes_re-assembly_contigs.fa_assembly.RAST.CDS.246_mRNA, bin2_SPAdes_re-assembly_contigs.fa_assembly.RAST.CDS.246, bin2_SPAdes_re-assembly_contigs.fa_assembly.RAST.CDS.1499, bin2_SPAdes_re-assembly_contigs.fa_assembly.RAST.CDS.1499_mRNA, bin2_SPAdes_re-assembly_contigs.fa_assembly.RAST.CDS.249_mRNA, bin2_SPAdes_re-assembly_contigs.fa_assembly.RAST.CDS.249